# Degradation of aromatic compounds - Tissierella sp. MB52-C2
KEGG pathway tiz01220
Organism: Tissierella sp. MB52-C2 (Prokaryotes > Bacteria > other Bacillota > Tissierella)
Projected from a reference pathway through KEGG orthologs, so not all of it need apply to this organism.
Class: Pathway map

Microorganisms are known to be capable of degrading diverse chemical substances including man-made chemicals in the environment that are mostly aromatic compounds. This diagram illustrates combination patterns of reaction modules for biodegradation of aromatic compounds, consisting of three main types of ring dihydroxylation modules, followed by meta- or ortho-cleavage modules, together with an optional preprocessing module for converting methyl group to carboxyl group on the aromatic ring.

Reactions
  Catechol => 2-Hydroxymuconate semialdehyde. Catechol + Oxygen <=> 2-Hydroxymuconate semialdehyde (R00816, EC 1.13.11.2). Catalysed by catechol 2,3-dioxygenase: RBU61_16325.
  2-Hydroxymuconate <=> gamma-Oxalocrotonate (R03966, EC 5.3.2.6). Catalysed by 4-oxalocrotonate tautomerase: RBU61_16130.
  Acetaldehyde => Acetyl-CoA. Acetaldehyde + CoA + NAD+ <=> Acetyl-CoA + NADH + H+ (R00228, EC 1.2.1.10). Catalysed by acetaldehyde dehydrogenase / alcohol dehydrogenase: adhE (RBU61_04000).
  4-Methylcatechol => 2-Hydroxy-5-methyl-cis,cis-muconic semialdehyde. 4-Methylcatechol + Oxygen <=> 2-Hydroxy-5-methyl-cis,cis-muconic semialdehyde (R05295, EC 1.13.11.2). Catalysed by catechol 2,3-dioxygenase: RBU61_16325.
  2-Hydroxy-5-methyl-cis,cis-muconate <=> 2-Oxo-5-methyl-cis-muconate (R05389, EC 5.3.2.6). Catalysed by 4-oxalocrotonate tautomerase: RBU61_16130.
  2,3-Dihydroxytoluene => 2-Hydroxy-6-keto-2,4-heptadienoate. 2,3-Dihydroxytoluene + Oxygen <=> 2-Hydroxy-6-keto-2,4-heptadienoate (R04089, EC 1.13.11.2). Catalysed by catechol 2,3-dioxygenase: RBU61_16325.
  Phenol => 4-Hydroxybenzoate. 4-Hydroxybenzoate <=> Phenol + CO2 (R01238, EC 4.1.1.61). Catalysed by flavin prenyltransferase: RBU61_01370.
  3-Vinylcatechol => 2-Hydroxy-6-oxoocta-2,4,7-trienoate. 3-Vinylcatechol + Oxygen <=> 2-Hydroxy-6-oxoocta-2,4,7-trienoate (R05404, EC 1.13.11.2). Catalysed by catechol 2,3-dioxygenase: RBU61_16325.
  1-Hydroxymethylnaphthalene => 1-Naphthaldehyde. 1-Hydroxymethylnaphthalene + NAD+ <=> 1-Naphthaldehyde + NADH + H+ (R06917, EC 1.1.1.1). Catalysed by acetaldehyde dehydrogenase / alcohol dehydrogenase: adhE.
  (2-Naphthyl)methanol => 2-Naphthaldehyde. (2-Naphthyl)methanol + NAD+ <=> 2-Naphthaldehyde + NADH + H+ (R06927, EC 1.1.1.1). Catalysed by acetaldehyde dehydrogenase / alcohol dehydrogenase: adhE.
